Ubiquinone and other terpenoid-quinone biosynthesis - Paenibacillus polymyxa SC2
KEGG pathway ppm00130
Organism: Paenibacillus polymyxa SC2 (Prokaryotes > Bacteria > Bacilli > Paenibacillus)
Genes are placed on KEGG's reference pathway by orthology. The organism may not use every step.
Class: Metabolism > Metabolism of cofactors and vitamins

[Menaquinone biosynthesis, futalosine pathway (module M00930, partly present)]
Step 1: Chorismate => 3-[(1-Carboxyvinyl)oxy]benzoate. Chorismate <=> 3-[(1-Carboxyvinyl)oxy]benzoate + H2O (R10666, EC 4.2.1.151). Catalysed by chorismate dehydratase: PPSC2_14610.
Step 2: 3-[(1-Carboxyvinyl)oxy]benzoate => 6-Amino-6-deoxyfutalosine. S-Adenosyl-L-methionine + 3-[(1-Carboxyvinyl)oxy]benzoate + H2O <=> 6-Amino-6-deoxyfutalosine + L-Methionine + HCO3- (R10667, EC 2.5.1.120). Catalysed by aminodeoxyfutalosine synthase: PPSC2_20480.
Step 3: 6-Amino-6-deoxyfutalosine => Futalosine. Reaction R10695. No gene is listed for this step.
Step 4: Futalosine => Dehypoxanthine futalosine. Futalosine + H2O <=> Dehypoxanthine futalosine + Hypoxanthine (R08587, EC 3.2.2.26). Catalysed by futalosine hydrolase: PPSC2_20425.
Step 5: Dehypoxanthine futalosine => Cyclic dehypoxanthine futalosine. Dehypoxanthine futalosine + S-Adenosyl-L-methionine <=> Cyclic dehypoxanthine futalosine + 5'-Deoxyadenosine + L-Methionine (R08588, EC 1.21.98.1). Catalysed by cyclic dehypoxanthinyl futalosine synthase: foS2 (PPSC2_07260).
Step 6: Cyclic dehypoxanthine futalosine => 1,4-Dihydroxy-6-naphthoate. Cyclic dehypoxanthine futalosine <=> 1,4-Dihydroxy-6-naphthoate + Glycerone (R08589, EC 4.1.99.29). Catalysed by 5,8-dihydroxy-2-naphthoate synthase: PPSC2_20430.

[Further reactions]
4-Hydroxybenzoate + all-trans-Polyprenyl diphosphate => 4-Hydroxy-3-polyprenylbenzoate. all-trans-Polyprenyl diphosphate + 4-Hydroxybenzoate <=> 4-Hydroxy-3-polyprenylbenzoate + Diphosphate (R05000, EC 2.5.1.39). Catalysed by 4-hydroxybenzoate polyprenyltransferase: ubiA (PPSC2_14620).
2-Methoxy-6-all-trans-polyprenyl-1,4-benzoquinol => 5-Methoxy-2-methyl-3-(all-trans-polyprenyl)benzene-1,4-diol. S-Adenosyl-L-methionine + 2-Methoxy-6-all-trans-polyprenyl-1,4-benzoquinol <=> S-Adenosyl-L-homocysteine + 5-Methoxy-2-methyl-3-(all-trans-polyprenyl)benzene-1,4-diol (R09737, EC 2.1.1.201). Catalysed by demethylmenaquinone methyltransferase / 2-methoxy-6-polyprenyl-1,4-benzoquinol methylase: menG (PPSC2_14625).
Demethylmenaquinol => Menaquinol. Demethylmenaquinol + S-Adenosyl-L-methionine <=> Menaquinol + S-Adenosyl-L-homocysteine (R09736, EC 2.1.1.163). Catalysed by demethylmenaquinone methyltransferase / 2-methoxy-6-polyprenyl-1,4-benzoquinol methylase: menG.
4-Hydroxy-3-polyprenylbenzoate => 2-Polyprenylphenol. 2-Polyprenylphenol + CO2 <=> 4-Hydroxy-3-polyprenylbenzoate (R04985, EC 4.1.1.98). Catalysed by flavin prenyltransferase: yclB (PPSC2_02130), ubiX (PPSC2_14615).
Phylloquinone => Phylloquinol. Phylloquinone + NADH + H+ <=> Phylloquinol + NAD+ (R03816, EC 1.6.5.2). Catalysed by NAD(P)H dehydrogenase (quinone): M1-870 (PPSC2_03700), PPSC2_09565, PPSC2_18515; NAD(P)H dehydrogenase (quinone): wrbA (PPSC2_21470); NAD(P)H dehydrogenase (quinone): nmrA (PPSC2_01460), PPSC2_25000.
Menaquinone => Menaquinol. Menaquinone + H+ + NADH <=> Menaquinol + NAD+ (R02964, EC 1.6.5.2). Catalysed by NAD(P)H dehydrogenase (quinone): M1-870, PPSC2_09565, PPSC2_18515; NAD(P)H dehydrogenase (quinone): wrbA; NAD(P)H dehydrogenase (quinone): nmrA, PPSC2_25000.
2-Polyprenyl-6-methoxy-1,4-benzoquinone + S-Adenosyl-L-methionine <=> 2-Polyprenyl-3-methyl-6-methoxy-1,4-benzoquinone + S-Adenosyl-L-homocysteine (R08774). Catalysed by demethylmenaquinone methyltransferase / 2-methoxy-6-polyprenyl-1,4-benzoquinol methylase: menG.
